Reactions with no subsystem in an organism or community that the file does not name (part 1 of 2)
Subsystem of Bifidobacterium_34 (cgj-tang/MAMBO_MCMC_run), a genome-scale metabolic model of an organism or community that the file does not name. It holds 277 reactions and 195 genes.

1. Lysophospholipase L2 (2-acylglycerophosphoglycerol, n-C18:1), EC 3.1.1.5
   H2O + 2-Acyl-sn-glycero-3-phosphoglycerol octadec-11-enoyl ⇌ H+ + Glycerophosphoglycerol + octadecenoate  (cytosol_0)
   Genes: kb|g.1296.peg.1801

2. Lysophospholipase L1 (2-acylglycerophosphoglycerol, n-C16:1) (periplasm), EC 3.1.1.5
   H2O + 1-Acyl-sn-glycero-3-phosphoglycerol hexadec-9-enoyl ⇌ H+ + Glycerophosphoglycerol + hexadecenoate  (cytosol_0)
   Genes: kb|g.1296.peg.1801

3. Lysophospholipase L1 (2-acylglycerophosphoglycerol, n-C18:1) (periplasm), EC 3.1.1.5
   H2O + 1-Acyl-sn-glycero-3-phosphoglycerol octadec-11-enoyl ⇌ H+ + Glycerophosphoglycerol + octadecenoate  (cytosol_0)
   Genes: kb|g.1296.peg.1801

4. Lysophospholipase L1 (2-acylglycerophosphoglycerol, n-C14:1) (periplasm), EC 3.1.1.5
   H2O + 1-Acyl-sn-glycero-3-phosphoglycerol tetradec-7-enoyl ⇌ H+ + Glycerophosphoglycerol + tetradecenoate  (cytosol_0)
   Genes: kb|g.1296.peg.1801

5. Glycerophosphodiester phosphodiesterase (Glycerophosphoglycerol), EC 3.1.4.46
   H2O + Glycerophosphoglycerol ⇌ Glycerol-3-phosphate + Glycerol  (cytosol_0)
   Genes: kb|g.1296.peg.1450

6. Lysophospholipase L1 (2-acylglycerophosphotidate, n-C16:1) (periplasm), EC 3.1.1.5
   H2O + 1-hexadec-9-enoyl-sn-glycerol 3-phosphate ⇌ H+ + Glycerol-3-phosphate + hexadecenoate  (cytosol_0)
   Genes: kb|g.1296.peg.1801

7. Lysophospholipase L2 (2-acylglycerophosphotidate, n-C18:1), EC 3.1.1.5
   H2O + 2-octadec-11-enoyl-sn-glycerol 3-phosphate ⇌ H+ + Glycerol-3-phosphate + octadecenoate  (cytosol_0)
   Genes: kb|g.1296.peg.1801

8. isoheptadecanoyl-CDPdiacylglycerol:sn-glycerol-3-phosphate 3-phosphatidyltransferase, EC 2.7.8.5
   Glycerol-3-phosphate + CDP-1,2-diisoheptadecanoylglycerol ⇌ CMP + Diisoheptadecanoylphosphatidylglycerophosphate  (cytosol_0)
   Genes: (kb|g.1296.peg.481) or (kb|g.1296.peg.442) or (kb|g.1296.peg.728)

9. isoheptadecanoyl-Phosphatidylglycerophosphate phosphohydrolase, EC 3.1.3.27
   H2O + Diisoheptadecanoylphosphatidylglycerophosphate → Phosphate + H+ + Diisoheptadecanoylphosphatidylglycerol  (cytosol_0)
   Genes: unknown gene

10. isoheptadecanoyl-cardiolipin synthase
   2 Diisoheptadecanoylphosphatidylglycerol → Glycerol + Isoheptadecanoylcardiolipin (B. subtilis)  (cytosol_0)
   Genes: unknown gene

11. GramNegativeBiomass auto biomass
   35.5403 H2O + 40.1102 ATP + 0.00309647 NAD + 0.00309647 NADP + 0.00309647 CoA + 0.00309647 FAD + 0.00309647 Pyridoxal phosphate + 0.00309647 S-Adenosyl-L-methionine + 0.219088 L-Glutamate + 0.00309647 Heme + 0.00309647 Mn2+ + 0.50987 Glycine + 0.00309647 Zn2+ + 0.427934 L-Alanine + 0.135407 GTP + 0.285438 L-Lysine + 0.200831 L-Aspartate + 0.00309647 GSH + 0.00309647 Sulfate + 0.246697 L-Arginine + 0.0841036 CTP + 0.219088 L-Glutamine + 0.179456 L-Serine + 0.00309647 TPP + 0.00309647 Cu2+ + 0.127801 L-Methionine + 0.0908319 UTP + 0.00309647 Ca2+ + 0.0472019 L-Tryptophan + 0.154519 L-Phenylalanine + 0.120677 L-Tyrosine + 0.0761465 L-Cysteine + 0.00309647 Tetrahydrofolate + 0.00309647 Cl- + 0.375389 L-Leucine + 0.0132842 dATP + 0.00309647 Putrescine + 0.0792636 L-Histidine + 0.184355 L-Proline + 0.200831 L-Asparagine + 0.00309647 Co2+ + 0.352233 L-Valine + 0.211073 L-Threonine + 0.00309647 Calomide + 0.00309647 10-Formyltetrahydrofolate + 0.00309647 K+ + 0.00309647 Riboflavin + 0.0187543 dGTP + 0.00309647 Mg + 0.00309647 Spermidine + 0.241799 L-Isoleucine + 0.00309647 5-Methyltetrahydrofolate + 0.0187543 dCTP + 0.0132842 TTP + 0.00309647 Siroheme + 0.0250106 Bactoprenyl diphosphate + 0.00309647 Fe2+ + 0.00309647 fe3 + 0.00309647 ACP + 0.00309647 2-Demethylmenaquinone 8 + 0.0250106 core oligosaccharide lipid A + 0.00309647 Menaquinone 8 + 0.010648 phosphatidylethanolamine dioctadecanoyl + 0.010648 Phosphatidylglycerol dioctadecanoyl + 0.00309647 Ubiquinone-8 + 0.0250106 Peptidoglycan polymer (n subunits) + 0.010648 Diisoheptadecanoylphosphatidylethanolamine + 0.010648 Dianteisoheptadecanoylphosphatidylethanolamine + 0.010648 Diisoheptadecanoylphosphatidylglycerol + 0.010648 Dianteisoheptadecanoylphosphatidylglycerol + 0.010648 Stearoylcardiolipin (B. subtilis) + 0.010648 Isoheptadecanoylcardiolipin (B. subtilis) + 0.010648 Anteisoheptadecanoylcardiolipin (B. subtilis) + Protein biosynthesis + DNA replication + RNA transcription → 40 ADP + 39.9969 Phosphate + 0.484595 PPi + 40 H+ + 0.00309647 Dimethylbenzimidazole + 0.00309647 Cobinamide + Biomass + 0.00309647 apo-ACP + 0.0250106 Peptidoglycan polymer (n-1 subunits)  (cytosol_0)

12. Peptidoglycan subunit synthesis
   Undecaprenyl-diphospho-N-acetylmuramoyl--N-acetylglucosamine-L-ala-D-glu-meso-2-6-diaminopimeloyl-D-ala-D-ala + Peptidoglycan polymer (n-1 subunits) ⇌ Bactoprenyl diphosphate + Peptidoglycan polymer (n subunits)  (cytosol_0)
   Genes: (kb|g.1296.peg.1000) or (kb|g.1296.peg.111)

13. Teichoic acid (glucose substituted) export, EC 3.6.3.40
   Prenol-45n teichoic acid-glucose substituted + Peptidoglycan polymer (n-1 subunits) ⇌ Undecaprenylphosphate + glycerol teichoic acid (n=45), linked, glucose substituted  (cytosol_0)
   Genes: ((kb|g.1296.peg.921) or (kb|g.1296.peg.1018)) and unknown gene

14. Teichoic acid (unsubstituted) export, EC 3.6.3.40
   Prenol-45n teichoic acid + Peptidoglycan polymer (n-1 subunits) ⇌ Undecaprenylphosphate + glycerol teichoic acid (n=45), linked, unsubstituted  (cytosol_0)
   Genes: ((kb|g.1296.peg.921) or (kb|g.1296.peg.1018)) and unknown gene

15. Teichoic acid (D-alanine substituted) export, EC 3.6.3.40
   Prenol-45n teichoic acid-alanine substituted + Peptidoglycan polymer (n-1 subunits) ⇌ Undecaprenylphosphate + glycerol teichoic acid (n=45), linked, D-ala substituted  (cytosol_0)
   Genes: ((kb|g.1296.peg.921) or (kb|g.1296.peg.1018)) and unknown gene

16. Lysophospholipase L2 (2-acylglycerophosphotidate, n-C18:0), EC 3.1.1.5
   H2O + 2-octadecanoyl-sn-glycerol 3-phosphate ⇌ H+ + Glycerol-3-phosphate + ocdca  (cytosol_0)
   Genes: kb|g.1296.peg.1801

17. Phosphatidylglycerol synthase (n-C16:0), EC 2.7.8.5
   Glycerol-3-phosphate + CDP-1,2-dihexadecanoylglycerol ⇌ CMP + Phosphatidylglycerophosphate dihexadecanoyl  (cytosol_0)
   Genes: (kb|g.1296.peg.481) or (kb|g.1296.peg.442) or (kb|g.1296.peg.728)

18. anteisopentadecanoyl-CDPdiacylglycerol:sn-glycerol-3-phosphate 3-phosphatidyltransferase, EC 2.7.8.5
   Glycerol-3-phosphate + CDP-1,2-dianteisopentadecanoylglycerol ⇌ CMP + Dianteisopentadecanoylphosphatidylglycerophosphate  (cytosol_0)
   Genes: (kb|g.1296.peg.481) or (kb|g.1296.peg.442) or (kb|g.1296.peg.728)

19. Phosphatidylglycerol synthase (n-C18:1), EC 2.7.8.5
   Glycerol-3-phosphate + CDP-1,2-dioctadec-11-enoylglycerol ⇌ CMP + Phosphatidylglycerophosphate dioctadec-11-enoyl  (cytosol_0)
   Genes: (kb|g.1296.peg.481) or (kb|g.1296.peg.442) or (kb|g.1296.peg.728)

20. Lysophospholipase L2 (2-acylglycerophosphotidate, n-C12:0), EC 3.1.1.5
   H2O + 2-dodecanoyl-sn-glycerol 3-phosphate ⇌ H+ + Glycerol-3-phosphate + ddca  (cytosol_0)
   Genes: kb|g.1296.peg.1801

21. Lysophospholipase L1 (2-acylglycerophosphotidate, n-C16:0) (periplasm), EC 3.1.1.5
   H2O + 1-hexadecanoyl-sn-glycerol 3-phosphate ⇌ H+ + Glycerol-3-phosphate + Palmitate  (cytosol_0)
   Genes: kb|g.1296.peg.1801

22. Lysophospholipase L2 (2-acylglycerophosphotidate, n-C16:1), EC 3.1.1.5
   H2O + 2-hexadec-9-enoyl-sn-glycerol 3-phosphate ⇌ H+ + Glycerol-3-phosphate + hexadecenoate  (cytosol_0)
   Genes: kb|g.1296.peg.1801

23. Lysophospholipase L1 (2-acylglycerophosphotidate, n-C18:1) (periplasm), EC 3.1.1.5
   H2O + 1-octadec-11-enoyl-sn-glycerol 3-phosphate ⇌ H+ + Glycerol-3-phosphate + octadecenoate  (cytosol_0)
   Genes: kb|g.1296.peg.1801

24. Phosphatidylglycerol synthase (n-C14:1), EC 2.7.8.5
   Glycerol-3-phosphate + CDP-1,2-ditetradec-7-enoylglycerol ⇌ CMP + Phosphatidylglycerophosphate ditetradec-7-enoyl  (cytosol_0)
   Genes: (kb|g.1296.peg.481) or (kb|g.1296.peg.442) or (kb|g.1296.peg.728)

25. Phosphatidylglycerol synthase (n-C18:0), EC 2.7.8.5
   Glycerol-3-phosphate + CDP-1,2-dioctadecanoylglycerol ⇌ CMP + Phosphatidylglycerophosphate dioctadecanoyl  (cytosol_0)
   Genes: (kb|g.1296.peg.481) or (kb|g.1296.peg.442) or (kb|g.1296.peg.728)

26. Lysophospholipase L2 (2-acylglycerophosphotidate, n-C14:0), EC 3.1.1.5
   H2O + 2-tetradecanoyl-sn-glycerol 3-phosphate ⇌ H+ + Glycerol-3-phosphate + Myristic acid  (cytosol_0)
   Genes: kb|g.1296.peg.1801

27. isohexadecanoyl-CDPdiacylglycerol:sn-glycerol-3-phosphate 3-phosphatidyltransferase, EC 2.7.8.5
   Glycerol-3-phosphate + CDP-1,2-diisohexadecanoylglycerol ⇌ CMP + Diisohexadecanoylphosphatidylglycerophosphate  (cytosol_0)
   Genes: (kb|g.1296.peg.481) or (kb|g.1296.peg.442) or (kb|g.1296.peg.728)

28. Phosphatidylglycerol synthase (n-C12:0), EC 2.7.8.5
   Glycerol-3-phosphate + CDP-1,2-didodecanoylglycerol ⇌ CMP + Phosphatidylglycerophosphate didodecanoyl  (cytosol_0)
   Genes: (kb|g.1296.peg.481) or (kb|g.1296.peg.442) or (kb|g.1296.peg.728)

29. isotetradecanoyl-CDPdiacylglycerol:sn-glycerol-3-phosphate 3-phosphatidyltransferase, EC 2.7.8.5
   Glycerol-3-phosphate + CDP-1,2-diisotetradecanoylglycerol ⇌ CMP + Diisotetradecanoylphosphatidylglycerophosphate  (cytosol_0)
   Genes: (kb|g.1296.peg.481) or (kb|g.1296.peg.442) or (kb|g.1296.peg.728)

30. Lysophospholipase L1 (2-acylglycerophosphotidate, n-C12:0) (periplasm), EC 3.1.1.5
   H2O + 1-dodecanoyl-sn-glycerol 3-phosphate ⇌ H+ + Glycerol-3-phosphate + ddca  (cytosol_0)
   Genes: kb|g.1296.peg.1801

31. Lysophospholipase L1 (2-acylglycerophosphotidate, n-C18:0) (periplasm), EC 3.1.1.5
   H2O + 1-octadecanoyl-sn-glycerol 3-phosphate ⇌ H+ + Glycerol-3-phosphate + ocdca  (cytosol_0)
   Genes: kb|g.1296.peg.1801

32. Lysophospholipase L2 (2-acylglycerophosphotidate, n-C16:0), EC 3.1.1.5
   H2O + 2-hexadecanoyl-sn-glycerol 3-phosphate ⇌ H+ + Glycerol-3-phosphate + Palmitate  (cytosol_0)
   Genes: kb|g.1296.peg.1801

33. Phosphatidylglycerol synthase (n-C16:1), EC 2.7.8.5
   Glycerol-3-phosphate + CDP-1,2-dihexadec-9-enoylglycerol ⇌ CMP + Phosphatidylglycerophosphate dihexadec-9-enoyl  (cytosol_0)
   Genes: (kb|g.1296.peg.481) or (kb|g.1296.peg.442) or (kb|g.1296.peg.728)

34. Phosphatidylglycerol synthase (n-C14:0), EC 2.7.8.5
   Glycerol-3-phosphate + CDP-1,2-ditetradecanoylglycerol ⇌ CMP + Phosphatidylglycerophosphate ditetradecanoyl  (cytosol_0)
   Genes: (kb|g.1296.peg.481) or (kb|g.1296.peg.442) or (kb|g.1296.peg.728)

35. Lysophospholipase L1 (2-acylglycerophosphotidate, n-C14:0) (periplasm), EC 3.1.1.5
   H2O + 1-tetradecanoyl-sn-glycerol 3-phosphate ⇌ H+ + Glycerol-3-phosphate + Myristic acid  (cytosol_0)
   Genes: kb|g.1296.peg.1801

36. isopentadecanoyl-CDPdiacylglycerol:sn-glycerol-3-phosphate 3-phosphatidyltransferase, EC 2.7.8.5
   Glycerol-3-phosphate + CDP-1,2-diisopentadecanoylglycerol ⇌ CMP + Diisopentadecanoylphosphatidylglycerophosphate  (cytosol_0)
   Genes: (kb|g.1296.peg.481) or (kb|g.1296.peg.442) or (kb|g.1296.peg.728)

37. anteisoheptadecanoyl-CDPdiacylglycerol:sn-glycerol-3-phosphate 3-phosphatidyltransferase, EC 2.7.8.5
   Glycerol-3-phosphate + CDP-1,2-dianteisoheptadecanoylglycerol ⇌ CMP + Dianteisoheptadecanoylphosphatidylglycerophosphate  (cytosol_0)
   Genes: (kb|g.1296.peg.481) or (kb|g.1296.peg.442) or (kb|g.1296.peg.728)

38. anteisoheptadecanoyl-Phosphatidylglycerophosphate phosphohydrolase, EC 3.1.3.27
   H2O + Dianteisoheptadecanoylphosphatidylglycerophosphate → Phosphate + H+ + Dianteisoheptadecanoylphosphatidylglycerol  (cytosol_0)
   Genes: unknown gene

39. anteisoheptadecanoyl-cardiolipin synthase
   2 Dianteisoheptadecanoylphosphatidylglycerol → Glycerol + Anteisoheptadecanoylcardiolipin (B. subtilis)  (cytosol_0)
   Genes: unknown gene

40. anteisoheptadecanoyl-glycerol-3-phosphate O-acyltransferase, EC 2.3.1.15
   Glycerol-3-phosphate + fa12coa → CoA + 1-anteisoheptadecanoyl-sn-glycerol 3-phosphate  (cytosol_0)
   Genes: unknown gene

41. anteisoheptadecanoyl-1-acylglycerol-3-phosphate O-acyltransferase, EC 2.3.1.51
   fa12coa + 1-anteisoheptadecanoyl-sn-glycerol 3-phosphate → CoA + 1,2-dianteisoheptadecanoyl-sn-glycerol 3-phosphate  (cytosol_0)
   Genes: (kb|g.1296.peg.1503) or (kb|g.1296.peg.130)

42. anteisoheptadecanoyl-phosphatidate cytidylyltransferase, EC 2.7.7.41
   CTP + 1,2-dianteisoheptadecanoyl-sn-glycerol 3-phosphate ⇌ PPi + CDP-1,2-dianteisoheptadecanoylglycerol  (cytosol_0)
   Genes: kb|g.1296.peg.527

43. anteisoheptadecanoyl-CDPdiacylglycerol-serine O-phosphatidyltransferase, EC 2.7.8.8
   L-Serine + CDP-1,2-dianteisoheptadecanoylglycerol → CMP + H+ + Dianteisoheptadecanoylphosphatidylserine  (cytosol_0)
   Genes: unknown gene

44. anteisoheptadecanoyl-phosphatidylserine decarboxylase, EC 4.1.1.65
   2 H+ + Dianteisoheptadecanoylphosphatidylserine → CO2 + Dianteisoheptadecanoylphosphatidylethanolamine  (cytosol_0)
   Genes: unknown gene

45. isoheptadecanoyl-glycerol-3-phosphate O-acyltransferase, EC 2.3.1.15
   Glycerol-3-phosphate + fa11coa → CoA + 1-isoheptadecanoyl-sn-glycerol 3-phosphate  (cytosol_0)
   Genes: unknown gene

46. isoheptadecanoyl-1-acylglycerol-3-phosphate O-acyltransferase, EC 2.3.1.51
   fa11coa + 1-isoheptadecanoyl-sn-glycerol 3-phosphate → CoA + 1,2-diisoheptadecanoyl-sn-glycerol 3-phosphate  (cytosol_0)
   Genes: (kb|g.1296.peg.1503) or (kb|g.1296.peg.130)

47. isoheptadecanoyl-phosphatidate cytidylyltransferase, EC 2.7.7.41
   CTP + 1,2-diisoheptadecanoyl-sn-glycerol 3-phosphate ⇌ PPi + CDP-1,2-diisoheptadecanoylglycerol  (cytosol_0)
   Genes: kb|g.1296.peg.527

48. isoheptadecanoyl-CDPdiacylglycerol-serine O-phosphatidyltransferase, EC 2.7.8.8
   L-Serine + CDP-1,2-diisoheptadecanoylglycerol → CMP + H+ + Diisoheptadecanoylphosphatidylserine  (cytosol_0)
   Genes: unknown gene

49. isoheptadecanoyl-phosphatidylserine decarboxylase, EC 4.1.1.65
   2 H+ + Diisoheptadecanoylphosphatidylserine → CO2 + Diisoheptadecanoylphosphatidylethanolamine  (cytosol_0)
   Genes: unknown gene

50. Lysophospholipase L1 (2-acylglycerophosphoglycerol, n-C14:0) (periplasm), EC 3.1.1.5
   H2O + 1-Acyl-sn-glycero-3-phosphoglycerol tetradecanoyl ⇌ H+ + Glycerophosphoglycerol + Myristic acid  (cytosol_0)
   Genes: kb|g.1296.peg.1801

51. Lysophospholipase L1 (2-acylglycerophosphoglycerol, n-C18:0) (periplasm), EC 3.1.1.5
   H2O + 1-Acyl-sn-glycero-3-phosphoglycerol octadecanoyl ⇌ H+ + ocdca + Glycerophosphoglycerol  (cytosol_0)
   Genes: kb|g.1296.peg.1801

52. Lysophospholipase L2 (2-acylglycerophosphoglycerol, n-C18:0), EC 3.1.1.5
   H2O + 2-Acyl-sn-glycero-3-phosphoglycerol octadecanoyl ⇌ H+ + ocdca + Glycerophosphoglycerol  (cytosol_0)
   Genes: kb|g.1296.peg.1801

53. Lysophospholipase L2 (2-acylglycerophosphoethanolamine, n-C18:0), EC 3.1.1.5
   H2O + 2-Acyl-sn-glycero-3-phosphoethanolamine (n-C18:0) ⇌ H+ + Glycerophosphoethanolamine + ocdca  (cytosol_0)
   Genes: kb|g.1296.peg.1801

54. Lysophospholipase L1 (2-acylglycerophosphoethanolamine, n-C16:1) (periplasm), EC 3.1.1.5
   H2O + 1-Acyl-sn-glycero-3-phosphoethanolamine hexadec-9-enoyl ⇌ H+ + Glycerophosphoethanolamine + hexadecenoate  (cytosol_0)
   Genes: kb|g.1296.peg.1801

55. Lysophospholipase L1 (2-acylglycerophosphoethanolamine, n-C18:1) (periplasm), EC 3.1.1.5
   H2O + L-2-Lysophosphatidylethanolamine ⇌ H+ + Glycerophosphoethanolamine + octadecenoate  (cytosol_0)
   Genes: kb|g.1296.peg.1801

56. Lysophospholipase L2 (2-acylglycerophosphoethanolamine, n-C18:1), EC 3.1.1.5
   H2O + 2-Acyl-sn-glycero-3-phosphoethanolamine octadec-11-enoyl ⇌ H+ + Glycerophosphoethanolamine + octadecenoate  (cytosol_0)
   Genes: kb|g.1296.peg.1801

57. Lysophospholipase L1 (2-acylglycerophosphoethanolamine, n-C12:0) (periplasm), EC 3.1.1.5
   H2O + 1-Acyl-sn-glycero-3-phosphoethanolamine dodecanoyl ⇌ H+ + Glycerophosphoethanolamine + ddca  (cytosol_0)
   Genes: kb|g.1296.peg.1801

58. Lysophospholipase L1 (2-acylglycerophosphoethanolamine, n-C16:0) (periplasm), EC 3.1.1.5
   H2O + 1-Acyl-sn-glycero-3-phosphoethanolamine hexadecanoyl ⇌ H+ + Palmitate + Glycerophosphoethanolamine  (cytosol_0)
   Genes: kb|g.1296.peg.1801

59. Lysophospholipase L2 (2-acylglycerophosphoethanolamine, n-C16:0), EC 3.1.1.5
   H2O + 2-Acyl-sn-glycero-3-phosphoethanolamine (n-C16:0) ⇌ H+ + Palmitate + Glycerophosphoethanolamine  (cytosol_0)
   Genes: kb|g.1296.peg.1801

60. Lysophospholipase L2 (2-acylglycerophosphoglycerol, n-C16:0), EC 3.1.1.5
   H2O + 2-Acyl-sn-glycero-3-phosphoglycerol hexadecanoyl ⇌ H+ + Palmitate + Glycerophosphoglycerol  (cytosol_0)
   Genes: kb|g.1296.peg.1801

61. Lysophospholipase L1 (2-acylglycerophosphoglycerol, n-C16:0) (periplasm), EC 3.1.1.5
   H2O + 1-Acyl-sn-glycero-3-phosphoglycerol hexadecanoyl ⇌ H+ + Palmitate + Glycerophosphoglycerol  (cytosol_0)
   Genes: kb|g.1296.peg.1801

62. Lysophospholipase L1 (2-acylglycerophosphoglycerol, n-C12:0) (periplasm), EC 3.1.1.5
   H2O + 1-Acyl-sn-glycero-3-phosphoglycerol dodecanoyl ⇌ H+ + ddca + Glycerophosphoglycerol  (cytosol_0)
   Genes: kb|g.1296.peg.1801

63. Lysophospholipase L2 (2-acylglycerophosphoethanolamine, n-C12:0), EC 3.1.1.5
   H2O + 2-Acyl-sn-glycero-3-phosphoethanolamine dodecanoyl ⇌ H+ + Glycerophosphoethanolamine + ddca  (cytosol_0)
   Genes: kb|g.1296.peg.1801

64. Lysophospholipase L2 (2-acylglycerophosphoethanolamine, n-C16:1), EC 3.1.1.5
   H2O + 2-Acyl-sn-glycero-3-phosphoethanolamine hexadec-9-enoyl ⇌ H+ + Glycerophosphoethanolamine + hexadecenoate  (cytosol_0)
   Genes: kb|g.1296.peg.1801

65. Lysophospholipase L1 (2-acylglycerophosphoethanolamine, n-C14:1) (periplasm), EC 3.1.1.5
   H2O + 1-Acyl-sn-glycero-3-phosphoethanolamine tetradec-7-enoyl ⇌ H+ + Glycerophosphoethanolamine + tetradecenoate  (cytosol_0)
   Genes: kb|g.1296.peg.1801

66. Lysophospholipase L1 (2-acylglycerophosphoethanolamine, n-C14:0) (periplasm), EC 3.1.1.5
   H2O + 1-Acyl-sn-glycero-3-phosphoethanolamine tetradecanoyl ⇌ H+ + Glycerophosphoethanolamine + Myristic acid  (cytosol_0)
   Genes: kb|g.1296.peg.1801

67. Lysophospholipase L2 (2-acylglycerophosphoethanolamine, n-C14:0), EC 3.1.1.5
   H2O + 2-Acyl-sn-glycero-3-phosphoethanolamine tetradecanoyl ⇌ H+ + Glycerophosphoethanolamine + Myristic acid  (cytosol_0)
   Genes: kb|g.1296.peg.1801

68. Lysophospholipase L2 (2-acylglycerophosphoglycerol, n-C14:0), EC 3.1.1.5
   H2O + 2-Acyl-sn-glycero-3-phosphoglycerol tetradecanoyl ⇌ H+ + Glycerophosphoglycerol + Myristic acid  (cytosol_0)
   Genes: kb|g.1296.peg.1801

69. Lysophospholipase L2 (2-acylglycerophosphoglycerol, n-C12:0), EC 3.1.1.5
   H2O + 2-Acyl-sn-glycero-3-phosphoglycerol dodecanoyl ⇌ H+ + ddca + Glycerophosphoglycerol  (cytosol_0)
   Genes: kb|g.1296.peg.1801

70. acyl-[acyl-carrier-protein] synthetase  (n-C12:0), EC 6.2.1.20
   ATP + H+ + ddca + ACP → PPi + AMP + Dodecanoyl-ACP  (cytosol_0)
   Genes: unknown gene

71. 1-tetradecanoyl-sn-glycerol 3-phosphate O-acyltransferase (n-C12:0), EC 2.3.1.51
   Dodecanoyl-ACP + 1-dodecanoyl-sn-glycerol 3-phosphate → ACP + 1,2-didodecanoyl-sn-glycerol 3-phosphate  (cytosol_0)
   Genes: (kb|g.1296.peg.1503) or (kb|g.1296.peg.130)

72. 1-octadecanoyl-sn-glycerol 3-phosphate O-acyltransferase (n-C18:0), EC 2.3.1.51
   Octadecanoyl-ACP + 1-octadecanoyl-sn-glycerol 3-phosphate ⇌ ACP + 1,2-dioctadecanoyl-sn-glycerol 3-phosphate  (cytosol_0)
   Genes: (kb|g.1296.peg.1503) or (kb|g.1296.peg.130)

73. C180SN
   8 H2O + 16 NADP + 7 CO2 + 7 ACP + Octadecanoyl-ACP → 16 NADPH + 23 H+ + Acetoacetyl-ACP + 7 Malonyl-acyl-carrierprotein-  (cytosol_0)
   Genes: unknown gene

74. 5-methyl-hexanoyl-ACP:malonyl-[acyl-carrier-protein] C-acyltransferase (decarboxylating), EC 2.3.1.0
   H+ + Malonyl-acyl-carrierprotein- + 5-methyl-hexanoyl-ACP → CO2 + ACP + 7-methyl-3-oxo-octanoyl-ACP  (cytosol_0)
   Genes: unknown gene

75. tetradecanoyl-ACP:[acyl-carrier-protein] transferase
   Myristoyl-CoA + ACP → CoA + Myristoyl-ACP  (cytosol_0)
   Genes: unknown gene

76. 1-tetradecanoyl-sn-glycerol 3-phosphate O-acyltransferase (n-C14:0), EC 2.3.1.51
   Myristoyl-ACP + 1-tetradecanoyl-sn-glycerol 3-phosphate → ACP + 1,2-ditetradecanoyl-sn-glycerol 3-phosphate  (cytosol_0)
   Genes: (kb|g.1296.peg.1503) or (kb|g.1296.peg.130)

77. 3-methylbutanoyl-CoA:[acyl-carrier-protein] transferase, EC 2.3.1.0
   Isovaleryl-CoA + ACP → CoA + isovaleryl-ACP  (cytosol_0)
   Genes: unknown gene

78. 3-methylbutanoyl-ACP:malonyl-[acyl-carrier-protein] C-acyltransferase (decarboxylating), EC 2.3.1.0
   H+ + Malonyl-acyl-carrierprotein- + isovaleryl-ACP → CO2 + ACP + 5-methyl-3-oxo-hexanoyl-ACP  (cytosol_0)
   Genes: unknown gene

79. 2-methylbutanoyl-CoA:[acyl-carrier-protein] transferase, EC 2.3.1.0
   2-Methylbutyryl-CoA + ACP → CoA + 2-methylbutyryl-ACP  (cytosol_0)
   Genes: unknown gene

80. 4-methyl-3-oxo-hexanoyl-ACP:malonyl-[acyl-carrier-protein] C-acyltransferase (decarboxylating), EC 2.3.1.0
   H+ + Malonyl-acyl-carrierprotein- + 2-methylbutyryl-ACP → CO2 + ACP + 4-methyl-3-oxo-hexanoyl-ACP  (cytosol_0)
   Genes: unknown gene

81. 4-methyl-3-oxo-hexanoyl-ACP:NADP+ oxidoreductase, EC 1.1.1.0
   NADPH + H+ + 4-methyl-3-oxo-hexanoyl-ACP → NADP + 4-methyl-3-hydroxy-hexanoyl-ACP  (cytosol_0)
   Genes: unknown gene

82. 4-methyl-3-hydroxy-hexanoyl-ACP hydro-lyase, EC 4.2.1.0
   4-methyl-3-hydroxy-hexanoyl-ACP → H2O + 4-methyl-trans-hex-2-enoyl-ACP  (cytosol_0)
   Genes: unknown gene

83. 4-methyl-trans-hex-2-enoyl-ACP:NAD+ oxidoreductase (A-specific), EC 1.3.1.0
   NADH + H+ + 4-methyl-trans-hex-2-enoyl-ACP → NAD + 4-methyl-hexanoyl-ACP  (cytosol_0)
   Genes: unknown gene

84. 4-methyl-hexanoyl-ACP:malonyl-[acyl-carrier-protein] C-acyltransferase (decarboxylating), EC 2.3.1.0
   H+ + Malonyl-acyl-carrierprotein- + 4-methyl-hexanoyl-ACP → CO2 + ACP + 6-methyl-3-oxo-octanoyl-ACP  (cytosol_0)
   Genes: unknown gene

85. 6-methyl-3-oxo-octanoyl-ACP:NADP+ oxidoreductase, EC 1.1.1.0
   NADPH + H+ + 6-methyl-3-oxo-octanoyl-ACP → NADP + 6-methyl-3-hydroxy-octanoyl-ACP  (cytosol_0)
   Genes: unknown gene

86. 6-methyl-3-hydroxy-octanoyl-ACP hydro-lyase, EC 4.2.1.0
   6-methyl-3-hydroxy-octanoyl-ACP → H2O + 6-methyl-trans-oct-2-enoyl-ACP  (cytosol_0)
   Genes: unknown gene

87. 6-methyl-trans-oct-2-enoyl-ACP:NAD+ oxidoreductase (A-specific), EC 1.3.1.0
   NADH + H+ + 6-methyl-trans-oct-2-enoyl-ACP → NAD + 6-methyl-octanoyl-ACP  (cytosol_0)
   Genes: unknown gene

88. 6-methyl-octanoyl-ACP:malonyl-[acyl-carrier-protein] C-acyltransferase (decarboxylating), EC 2.3.1.0
   H+ + Malonyl-acyl-carrierprotein- + 6-methyl-octanoyl-ACP → CO2 + ACP + 8-methyl-3-oxo-decanoyl-ACP  (cytosol_0)
   Genes: unknown gene

89. 8-methyl-3-oxo-decanoyl-ACP:NADP+ oxidoreductase, EC 1.1.1.0
   NADPH + H+ + 8-methyl-3-oxo-decanoyl-ACP → NADP + 8-methyl-3-hydroxy-decanoyl-ACP  (cytosol_0)
   Genes: unknown gene

90. 8-methyl-3-hydroxy-decanoyl-ACP hydro-lyase, EC 4.2.1.0
   8-methyl-3-hydroxy-decanoyl-ACP → H2O + 8-methyl-trans-dec-2-enoyl-ACP  (cytosol_0)
   Genes: unknown gene

91. 8-methyl-trans-dec-2-enoyl-ACP:NADP+ oxidoreductase (A-specific), EC 1.3.1.0
   NADPH + H+ + 8-methyl-trans-dec-2-enoyl-ACP → NADP + 8-methyl-decanoyl-ACP  (cytosol_0)
   Genes: unknown gene

92. 8-methyl-decanoyl-ACP:malonyl-[acyl-carrier-protein] C-acyltransferase (decarboxylating), EC 2.3.1.0
   H+ + Malonyl-acyl-carrierprotein- + 8-methyl-decanoyl-ACP → CO2 + ACP + 10-methyl-3-oxo-dodecanoyl-ACP  (cytosol_0)
   Genes: unknown gene

93. 10-methyl-3-oxo-dodecanoyl-ACP:NADP+ oxidoreductase, EC 1.1.1.0
   NADPH + H+ + 10-methyl-3-oxo-dodecanoyl-ACP → NADP + 10-methyl-3-hydroxy-dodecanoyl-ACP  (cytosol_0)
   Genes: unknown gene

94. 10-methyl-3-hydroxy-dodecanoyl-ACP hydro-lyase, EC 4.2.1.0
   10-methyl-3-hydroxy-dodecanoyl-ACP → H2O + 10-methyl-trans-dodec-2-enoyl-ACP  (cytosol_0)
   Genes: unknown gene

95. 10-methyl-trans-dodec-2-enoyl-ACP:NAD+ oxidoreductase (A-specific), EC 1.3.1.0
   NADH + H+ + 10-methyl-trans-dodec-2-enoyl-ACP → NAD + 10-methyl-dodecanoyl-ACP  (cytosol_0)
   Genes: unknown gene

96. 10-methyl-dodecanoyl-ACP:malonyl-[acyl-carrier-protein] C-acyltransferase (decarboxylating), EC 2.3.1.0
   H+ + Malonyl-acyl-carrierprotein- + 10-methyl-dodecanoyl-ACP → CO2 + ACP + 12-methyl-3-oxo-tetra-decanoyl-ACP  (cytosol_0)
   Genes: unknown gene

97. 12-methyl-3-oxo-tetra-decanoyl-ACP:NADP+ oxidoreductase, EC 1.1.1.0
   NADPH + H+ + 12-methyl-3-oxo-tetra-decanoyl-ACP → NADP + 12-methyl-3-hydroxy-tetra-decanoyl-ACP  (cytosol_0)
   Genes: unknown gene

98. 12-methyl-3-hydroxy-tetra-decanoyl-ACP hydro-lyase, EC 4.2.1.0
   12-methyl-3-hydroxy-tetra-decanoyl-ACP → H2O + 12-methyl-trans-tetra-dec-2-enoyl-ACP  (cytosol_0)
   Genes: unknown gene

99. 12-methyl-trans-tetra-dec-2-enoyl-ACP:NADP+ oxidoreductase (A-specific), EC 1.3.1.0
   NADPH + H+ + 12-methyl-trans-tetra-dec-2-enoyl-ACP → NADP + 12-methyl-tetra-decanoyl-ACP  (cytosol_0)
   Genes: unknown gene

100. 12-methyl-tetra-decanoyl-ACP:malonyl-[acyl-carrier-protein] C-acyltransferase (decarboxylating), EC 2.3.1.0
   H+ + Malonyl-acyl-carrierprotein- + 12-methyl-tetra-decanoyl-ACP → CO2 + ACP + 14-methyl-3-oxo-hexa-decanoyl-ACP  (cytosol_0)
   Genes: unknown gene

101. 14-methyl-3-oxo-hexa-decanoyl-ACP:NADP+ oxidoreductase, EC 1.1.1.0
   NADPH + H+ + 14-methyl-3-oxo-hexa-decanoyl-ACP → NADP + 14-methyl-3-hydroxy-hexa-decanoyl-ACP  (cytosol_0)
   Genes: unknown gene

102. 14-methyl-3-hydroxy-hexa-decanoyl-ACP hydro-lyase, EC 4.2.1.0
   14-methyl-3-hydroxy-hexa-decanoyl-ACP → H2O + 14-methyl-trans-hexa-dec-2-enoyl-ACP  (cytosol_0)
   Genes: unknown gene

103. 14-methyl-trans-hexa-dec-2-enoyl-ACP:NADP+ oxidoreductase (A-specific), EC 1.3.1.0
   NADPH + H+ + 14-methyl-trans-hexa-dec-2-enoyl-ACP → NADP + 14-methyl-hexa-decanoyl-ACP  (cytosol_0)
   Genes: unknown gene

104. 14-methyl-hexa-decanoyl-ACP:[acyl-carrier-protein] transferase, EC 2.3.1.0
   CoA + 14-methyl-hexa-decanoyl-ACP → fa12coa + ACP  (cytosol_0)
   Genes: unknown gene

105. 5-methyl-3-oxo-hexanoyl-ACP:NADP+ oxidoreductase, EC 1.1.1.0
   NADPH + H+ + 5-methyl-3-oxo-hexanoyl-ACP → NADP + 5-methyl-3-hydroxy-hexanoyl-ACP  (cytosol_0)
   Genes: unknown gene

106. 5-methyl-3-hydroxy-hexanoyl-ACP hydro-lyase, EC 4.2.1.0
   5-methyl-3-hydroxy-hexanoyl-ACP → H2O + 5-methyl-trans-hex-2-enoyl-ACP  (cytosol_0)
   Genes: unknown gene

107. 5-methyl-trans-hex-2-enoyl-ACP:NADP+ oxidoreductase (A-specific), EC 1.3.1.0
   NADPH + H+ + 5-methyl-trans-hex-2-enoyl-ACP → NADP + 5-methyl-hexanoyl-ACP  (cytosol_0)
   Genes: unknown gene

108. CDP-diacylglycerol synthetase (n-C14:0), EC 2.7.7.41
   CTP + 1,2-ditetradecanoyl-sn-glycerol 3-phosphate ⇌ PPi + CDP-1,2-ditetradecanoylglycerol  (cytosol_0)
   Genes: kb|g.1296.peg.527

109. 7-methyl-3-oxo-octanoyl-ACP:NADP+ oxidoreductase, EC 1.1.1.0
   NADPH + H+ + 7-methyl-3-oxo-octanoyl-ACP → NADP + 7-methyl-3-hydroxy-octanoyl-ACP  (cytosol_0)
   Genes: unknown gene

110. 7-methyl-3-hydroxy-octanoyl-ACP hydro-lyase, EC 4.2.1.0
   7-methyl-3-hydroxy-octanoyl-ACP → H2O + 7-methyl-trans-oct-2-enoyl-ACP  (cytosol_0)
   Genes: unknown gene

111. 7-methyl-trans-oct-2-enoyl-ACP:NADP+ oxidoreductase (A-specific), EC 1.3.1.0
   NADPH + H+ + 7-methyl-trans-oct-2-enoyl-ACP → NADP + 7-methyl-octanoyl-ACP  (cytosol_0)
   Genes: unknown gene

112. 7-methyl-octanoyl-ACP:malonyl-[acyl-carrier-protein] C-acyltransferase (decarboxylating), EC 2.3.1.0
   H+ + Malonyl-acyl-carrierprotein- + 7-methyl-octanoyl-ACP → CO2 + ACP + 9-methyl-3-oxo-decanoyl-ACP  (cytosol_0)
   Genes: unknown gene

113. 9-methyl-3-oxo-decanoyl-ACP:NADP+ oxidoreductase, EC 1.1.1.0
   NADPH + H+ + 9-methyl-3-oxo-decanoyl-ACP → NADP + 9-methyl-3-hydroxy-decanoyl-ACP  (cytosol_0)
   Genes: unknown gene

114. 9-methyl-3-hydroxy-decanoyl-ACP hydro-lyase, EC 4.2.1.0
   9-methyl-3-hydroxy-decanoyl-ACP → H2O + 9-methyl-trans-dec-2-enoyl-ACP  (cytosol_0)
   Genes: unknown gene

115. 9-methyl-trans-dec-2-enoyl-ACP:NADP+ oxidoreductase (A-specific), EC 1.3.1.0
   NADPH + H+ + 9-methyl-trans-dec-2-enoyl-ACP → NADP + 9-methyl-decanoyl-ACP  (cytosol_0)
   Genes: unknown gene

116. 9-methyl-decanoyl-ACP:malonyl-[acyl-carrier-protein] C-acyltransferase (decarboxylating), EC 2.3.1.0
   H+ + Malonyl-acyl-carrierprotein- + 9-methyl-decanoyl-ACP → CO2 + ACP + 11-methyl-3-oxo-dodecanoyl-ACP  (cytosol_0)
   Genes: unknown gene

117. 11-methyl-3-oxo-dodecanoyl-ACP:NADP+ oxidoreductase, EC 1.1.1.0
   NADPH + H+ + 11-methyl-3-oxo-dodecanoyl-ACP → NADP + 11-methyl-3-hydroxy-dodecanoyl-ACP  (cytosol_0)
   Genes: unknown gene

118. 11-methyl-3-hydroxy-dodecanoyl-ACP hydro-lyase, EC 4.2.1.0
   11-methyl-3-hydroxy-dodecanoyl-ACP → H2O + 11-methyl-trans-dodec-2-enoyl-ACP  (cytosol_0)
   Genes: unknown gene

119. 11-methyl-trans-dodec-2-enoyl-ACP:NADP+ oxidoreductase (A-specific), EC 1.3.1.0
   NADPH + H+ + 11-methyl-trans-dodec-2-enoyl-ACP → NADP + 11-methyl-dodecanoyl-ACP  (cytosol_0)
   Genes: unknown gene

120. 11-methyl-dodecanoyl-ACP:malonyl-[acyl-carrier-protein] C-acyltransferase (decarboxylating), EC 2.3.1.0
   H+ + Malonyl-acyl-carrierprotein- + 11-methyl-dodecanoyl-ACP → CO2 + ACP + 13-methyl-3-oxo-tetra-decanoyl-ACP  (cytosol_0)
   Genes: unknown gene

121. 13-methyl-3-oxo-tetra-decanoyl-ACP:NADP+ oxidoreductase, EC 1.1.1.0
   NADPH + H+ + 13-methyl-3-oxo-tetra-decanoyl-ACP → NADP + 13-methyl-3-hydroxy-tetra-decanoyl-ACP  (cytosol_0)
   Genes: unknown gene

122. 13-methyl-3-hydroxy-tetra-decanoyl-ACP hydro-lyase, EC 4.2.1.0
   13-methyl-3-hydroxy-tetra-decanoyl-ACP → H2O + 13-methyl-trans-tetra-dec-2-enoyl-ACP  (cytosol_0)
   Genes: unknown gene

123. 13-methyl-trans-tetra-dec-2-enoyl-ACP:NADP+ oxidoreductase (A-specific), EC 1.3.1.0
   NADPH + H+ + 13-methyl-trans-tetra-dec-2-enoyl-ACP → NADP + 13-methyl-tetra-decanoyl-ACP  (cytosol_0)
   Genes: unknown gene

124. 13-methyl-tetra-decanoyl-ACP:malonyl-[acyl-carrier-protein] C-acyltransferase (decarboxylating), EC 2.3.1.0
   H+ + Malonyl-acyl-carrierprotein- + 13-methyl-tetra-decanoyl-ACP → CO2 + ACP + 15-methyl-3-oxo-hexa-decanoyl-ACP  (cytosol_0)
   Genes: unknown gene

125. 15-methyl-3-oxo-hexa-decanoyl-ACP:NADP+ oxidoreductase, EC 1.1.1.0
   NADPH + H+ + 15-methyl-3-oxo-hexa-decanoyl-ACP → NADP + 15-methyl-3-hydroxy-hexa-decanoyl-ACP  (cytosol_0)
   Genes: unknown gene

126. 15-methyl-3-hydroxy-hexa-decanoyl-ACP hydro-lyase, EC 4.2.1.0
   15-methyl-3-hydroxy-hexa-decanoyl-ACP → H2O + 15-methyl-trans-hexa-dec-2-enoyl-ACP  (cytosol_0)
   Genes: unknown gene

127. 15-methyl-trans-hexa-dec-2-enoyl-ACP:NADP+ oxidoreductase (A-specific), EC 1.3.1.0
   NADPH + H+ + 15-methyl-trans-hexa-dec-2-enoyl-ACP → NADP + 15-methyl-hexa-decanoyl-ACP  (cytosol_0)
   Genes: unknown gene

128. 15-methyl-hexa-decanoyl-ACP:[acyl-carrier-protein] transferase, EC 2.3.1.0
   CoA + 15-methyl-hexa-decanoyl-ACP → fa11coa + ACP  (cytosol_0)
   Genes: unknown gene

129. CDP-diacylglycerol synthetase (n-C18:0), EC 2.7.7.41
   CTP + 1,2-dioctadecanoyl-sn-glycerol 3-phosphate ⇌ PPi + CDP-1,2-dioctadecanoylglycerol  (cytosol_0)
   Genes: kb|g.1296.peg.527

130. CDP-diacylglycerol synthetase (n-C12:0), EC 2.7.7.41
   CTP + 1,2-didodecanoyl-sn-glycerol 3-phosphate ⇌ PPi + CDP-1,2-didodecanoylglycerol  (cytosol_0)
   Genes: kb|g.1296.peg.527

131. Lysophospholipase L2 (2-acylglycerophosphoglycerol, n-C16:1), EC 3.1.1.5
   H2O + 2-Acyl-sn-glycero-3-phosphoglycerol hexadec-9-enoyl ⇌ H+ + Glycerophosphoglycerol + hexadecenoate  (cytosol_0)
   Genes: kb|g.1296.peg.1801

132. fatty-acid--CoA ligase (hexadecenoate), peroxisomal
   ATP + CoA + H+ + hexadecenoate → PPi + AMP + Hexadecenoyl-CoA  (cytosol_0)
   Genes: (kb|g.1296.peg.200) or (kb|g.1296.peg.2086) or (kb|g.1296.peg.170) or (kb|g.1296.peg.437)